AGORA 1.03 Yersinia rohdei ATCC 43380: Fatty acid synthesis
Organism: Yersinia rohdei ATCC 43380
131 reactions and 17 genes.

- (R)-3-hydroxy-cis-dodec-5-enoyl-[acyl-carrier protein] => H2O + trans-3-cis-5-dodecenoyl-[acyl-carrier protein] in the cytosol. 3-hydroxyacyl-[acyl-carrier-protein] dehydratase (n-C12:1) (EC 4.2.1.61), no gene assigned.
- H+ + NADH + trans-3-cis-5-dodecenoyl-[acyl-carrier protein] => cis-dodec-5-enoyl-[acyl-carrier protein] (n-C12:1) + NAD+ in the cytosol. enoyl-[acyl-carrier-protein] reductase (NADH) (n-C12:1) (EC 1.3.1.9), no gene assigned.
- cis-dodec-5-enoyl-[acyl-carrier protein] (n-C12:1) + H+ + Malonyl-[acyl-carrier protein] => 3-oxo-cis-myristol-7-eoyl-[acyl-carrier protein] + acyl carrier protein + CO2 in the cytosol. 3-oxoacyl-[acyl-carrier-protein] synthase (n-C14:1) (EC 2.3.1.41), no gene assigned.
- acyl carrier protein + ATP + laurate => AMP + Dodecanoyl-ACP (n-C12:0ACP) + Diphosphate in the cytosol. acyl-[acyl-carrier-protein] synthetase  (n-C12:0) (EC 6.2.1.), no gene assigned.
- Dodecanoyl-ACP (n-C12:0ACP) + H+ + Malonyl-[acyl-carrier protein] => 3-Oxotetradecanoyl-[acyl-carrier protein] + acyl carrier protein + CO2 in the cytosol. 3-oxoacyl-[acyl-carrier-protein] synthase (n-C14:0) (EC 2.3.1.86), encoded by (g.2092.peg.2121 and (g.2092.peg.3499 or g.2092.peg.2356 or g.2092.peg.715)) or g.2092.peg.1152.
- 3-Oxotetradecanoyl-[acyl-carrier protein] + H+ + NADPH <=> (R)-3-Hydroxytetradecanoyl-[acyl-carrier protein] + NADP+ in the cytosol. 3-oxoacyl-[acyl-carrier-protein] reductase (n-C14:0) (EC 1.1.1.100, 2.3.1.-, 2.3.1.85), encoded by g.2092.peg.2066 or g.2092.peg.3540 or g.2092.peg.2574 or g.2092.peg.1979 or g.2092.peg.267.
- (R)-3-Hydroxytetradecanoyl-[acyl-carrier protein] => H2O + trans-Tetradec-2-enoyl-[acyl-carrier protein] in the cytosol. 3-hydroxyacyl-[acyl-carrier-protein] dehydratase (n-C14:0) (EC 2.3.1.-, 2.3.1.85, 2.3.1.86), encoded by g.2092.peg.3319.
- acyl carrier protein + CO2 + H2O + Myristoyl-ACP (n-C14:0ACP) + 2 NADP+ => Dodecanoyl-ACP (n-C12:0ACP) + 3 H+ + Malonyl-[acyl-carrier protein] + 2 NADPH in the cytosol. Fatty-acyl-ACP synthase (n-C14:0ACP), reversed, encoded by unknown gene.
- H+ + Malonyl-[acyl-carrier protein] + Octanoyl-ACP (n-C8:0ACP) => 3-Oxodecanoyl-[acyl-carrier protein] + acyl carrier protein + CO2 in the cytosol. 3-oxoacyl-[acyl-carrier-protein] synthase (n-C10:0) (EC 2.3.1.86), encoded by ((g.2092.peg.715 or g.2092.peg.2356 or g.2092.peg.3499) and g.2092.peg.2121) or g.2092.peg.1152.
- 3-Oxodecanoyl-[acyl-carrier protein] + H+ + NADPH <=> (R)-3-Hydroxydecanoyl-[acyl-carrier protein] + NADP+ in the cytosol. 3-oxoacyl-[acyl-carrier-protein] reductase (n-C10:0) (EC 1.1.1.100, 2.3.1.-, 2.3.1.85), encoded by g.2092.peg.3540 or g.2092.peg.2066 or g.2092.peg.2574 or g.2092.peg.267 or g.2092.peg.1979.
- (R)-3-Hydroxydecanoyl-[acyl-carrier protein] => H2O + trans-Dec-2-enoyl-[acyl-carrier protein] in the cytosol. 3-hydroxyacyl-[acyl-carrier-protein] dehydratase (n-C10:0) (EC 2.3.1.-, 2.3.1.85, 2.3.1.86), encoded by g.2092.peg.3319 or g.2092.peg.3319.
- 10-methyl-undecanoyl-ACP + H+ + Malonyl-[acyl-carrier protein] => 12-methyl-3-oxo-tridecanoyl-ACP + acyl carrier protein + CO2 in the cytosol. 10-methyl-undecanoyl-ACPmalonyl-[acyl-carrier-protein] C-acyltransferase (decarboxylating), encoded by g.2092.peg.2121 and (g.2092.peg.715 or g.2092.peg.3499 or g.2092.peg.2356).
- 12-methyl-3-oxo-tridecanoyl-ACP + H+ + NADPH <=> 12-methyl-3-hydroxy-tridecanoyl-ACP + NADP+ in the cytosol. 12-methyl-3-oxo-tridecanoyl-ACPNADP+ oxidoreductase, encoded by g.2092.peg.1979 or g.2092.peg.267 or g.2092.peg.2574 or g.2092.peg.2066 or g.2092.peg.3540.
- 10-methyl-dodecanoyl-ACP + H+ + Malonyl-[acyl-carrier protein] => 12-methyl-3-oxo-tetra-decanoyl-ACP + acyl carrier protein + CO2 in the cytosol. 10-methyl-dodecanoyl-ACPmalonyl-[acyl-carrier-protein] C-acyltransferase (decarboxylating), encoded by (g.2092.peg.715 or g.2092.peg.2356 or g.2092.peg.3499) and g.2092.peg.2121.
- 12-methyl-3-oxo-tetra-decanoyl-ACP + H+ + NADPH <=> 12-methyl-3-hydroxy-tetra-decanoyl-ACP + NADP+ in the cytosol. 12-methyl-3-oxo-tetra-decanoyl-ACPNADP+ oxidoreductase, encoded by g.2092.peg.2066 or g.2092.peg.3540 or g.2092.peg.2574 or g.2092.peg.1979 or g.2092.peg.267.
- 12-methyl-3-hydroxy-tetra-decanoyl-ACP => 12-methyl-trans-tetra-dec-2-enoyl-ACP + H2O in the cytosol. 12-methyl-3-hydroxy-tetra-decanoyl-ACP hydro-lyase, encoded by unknown gene.
- 12-methyl-trans-tetra-dec-2-enoyl-ACP + H+ + NADH => 12-methyl-tetra-decanoyl-ACP + NAD+ in the cytosol. 12-methyl-trans-tetra-dec-2-enoyl-ACPNAD+ oxidoreductase (A-specific), encoded by unknown gene.
- 12-methyl-tetra-decanoyl-ACP + H+ + Malonyl-[acyl-carrier protein] => 14-methyl-3-oxo-hexa-decanoyl-ACP + acyl carrier protein + CO2 in the cytosol. 12-methyl-tetra-decanoyl-ACPmalonyl-[acyl-carrier-protein] C-acyltransferase (decarboxylating), encoded by g.2092.peg.2121 and (g.2092.peg.715 or g.2092.peg.3499 or g.2092.peg.2356).
- 14-methyl-3-oxo-hexa-decanoyl-ACP + H+ + NADPH <=> 14-methyl-3-hydroxy-hexa-decanoyl-ACP + NADP+ in the cytosol. 14-methyl-3-oxo-hexa-decanoyl-ACPNADP+ oxidoreductase, encoded by g.2092.peg.3540 or g.2092.peg.2066 or g.2092.peg.2574 or g.2092.peg.267 or g.2092.peg.1979.
- 14-methyl-3-hydroxy-hexa-decanoyl-ACP => 14-methyl-trans-hexa-dec-2-enoyl-ACP + H2O in the cytosol. 14-methyl-3-hydroxy-hexa-decanoyl-ACP hydro-lyase, encoded by unknown gene.
- 14-methyl-trans-hexa-dec-2-enoyl-ACP + H+ + NADPH => 14-methyl-hexa-decanoyl-ACP + NADP+ in the cytosol. 14mtpalm2eACP[c][e]:nad[c]P+ oxidoreductase (A-specific), encoded by unknown gene.
- 11-methyl-dodecanoyl-ACP + H+ + Malonyl-[acyl-carrier protein] => 13-methyl-3-oxo-tetra-decanoyl-ACP + acyl carrier protein + CO2 in the cytosol. 11-methyl-dodecanoyl-ACPmalonyl-[acyl-carrier-protein] C-acyltransferase (decarboxylating), encoded by (g.2092.peg.715 or g.2092.peg.3499 or g.2092.peg.2356) and g.2092.peg.2121.
- 13-methyl-3-oxo-tetra-decanoyl-ACP + H+ + NADPH <=> 13-methyl-3-hydroxy-tetra-decanoyl-ACP + NADP+ in the cytosol. 13-methyl-3-oxo-tetra-decanoyl-ACPNADP+ oxidoreductase, encoded by g.2092.peg.2574 or g.2092.peg.267 or g.2092.peg.1979 or g.2092.peg.3540 or g.2092.peg.2066.
- 13-methyl-3-hydroxy-tetra-decanoyl-ACP => 13-methyl-trans-tetra-dec-2-enoyl-ACP + H2O in the cytosol. 13-methyl-3-hydroxy-tetra-decanoyl-ACP hydro-lyase, encoded by unknown gene.
- 13-methyl-trans-tetra-dec-2-enoyl-ACP + H+ + NADH => 13-methyl-tetra-decanoyl-ACP + NAD+ in the cytosol. 13-methyl-trans-tetra-dec-2-enoyl-ACPNAD+ oxidoreductase (A-specific), encoded by unknown gene.
- 13-methyl-tetra-decanoyl-ACP + H+ + Malonyl-[acyl-carrier protein] => 15-methyl-3-oxo-hexa-decanoyl-ACP + acyl carrier protein + CO2 in the cytosol. 13-methyl-tetra-decanoyl-ACPmalonyl-[acyl-carrier-protein] C-acyltransferase (decarboxylating), encoded by g.2092.peg.2121 and (g.2092.peg.2356 or g.2092.peg.3499 or g.2092.peg.715).
- 15-methyl-3-oxo-hexa-decanoyl-ACP + H+ + NADPH <=> 15-methyl-3-hydroxy-hexa-decanoyl-ACP + NADP+ in the cytosol. 15-methyl-3-oxo-hexa-decanoyl-ACPNADP+ oxidoreductase, encoded by g.2092.peg.2066 or g.2092.peg.3540 or g.2092.peg.2574 or g.2092.peg.1979 or g.2092.peg.267.
- 15-methyl-3-hydroxy-hexa-decanoyl-ACP => 15-methyl-trans-hexa-dec-2-enoyl-ACP + H2O in the cytosol. 15-methyl-3-hydroxy-hexa-decanoyl-ACP hydro-lyase, encoded by unknown gene.
- 15-methyl-trans-hexa-dec-2-enoyl-ACP + H+ + NADH => 15-methyl-hexa-decanoyl-ACP + NAD+ in the cytosol. 15-methyl-trans-hexa-dec-2-enoyl-ACPNAD+ oxidoreductase (A-specific), encoded by unknown gene.
- Decanoyl-ACP (n-C10:0ACP) + H+ + Malonyl-[acyl-carrier protein] => 3-Oxododecanoyl-[acyl-carrier protein] + acyl carrier protein + CO2 in the cytosol. 3-oxoacyl-[acyl-carrier-protein] synthase (n-C12:0) (EC 2.3.1.86), encoded by (g.2092.peg.2121 and (g.2092.peg.3499 or g.2092.peg.2356 or g.2092.peg.715)) or g.2092.peg.1152.
- 3-Oxododecanoyl-[acyl-carrier protein] + H+ + NADPH <=> (R)-3-Hydroxydodecanoyl-[acyl-carrier protein] + NADP+ in the cytosol. 3-oxoacyl-[acyl-carrier-protein] reductase (n-C12:0) (EC 1.1.1.100, 2.3.1.-, 2.3.1.85), encoded by g.2092.peg.3540 or g.2092.peg.2066 or g.2092.peg.2574 or g.2092.peg.267 or g.2092.peg.1979.
- (R)-3-Hydroxydodecanoyl-[acyl-carrier protein] => H2O + trans-Dodec-2-enoyl-[acyl-carrier protein] in the cytosol. 3-hydroxyacyl-[acyl-carrier-protein] dehydratase (n-C12:0) (EC 2.3.1.-, 2.3.1.85, 2.3.1.86), encoded by g.2092.peg.3319 or g.2092.peg.3319.
- cis-dec-3-enoyl-[acyl-carrier protein] (n-C10:1) + H+ + Malonyl-[acyl-carrier protein] => 3-oxo-cis-dodec-5-enoyl-[acyl-carrier protein] + acyl carrier protein + CO2 in the cytosol. 3-oxoacyl-[acyl-carrier-protein] synthase (n-C12:1) (EC 2.3.1.41), no gene assigned.
- 12-methyl-tridecanoyl-ACP + H+ + Malonyl-[acyl-carrier protein] => 14-methyl-3-oxo-pentadecanoyl-ACP + acyl carrier protein + CO2 in the cytosol. 12-methyl-tridecanoyl-ACPmalonyl-[acyl-carrier-protein] C-acyltransferase (decarboxylating), encoded by (g.2092.peg.2356 or g.2092.peg.3499 or g.2092.peg.715) and g.2092.peg.2121.
- 14-methyl-3-oxo-pentadecanoyl-ACP + H+ + NADPH <=> 14-methyl-3-hydroxy-pentadecanoyl-ACP + NADP+ in the cytosol. 14-methyl-3-oxo-pentadecanoyl-ACPNADP+ oxidoreductase, encoded by g.2092.peg.2066 or g.2092.peg.3540 or g.2092.peg.1979 or g.2092.peg.267 or g.2092.peg.2574.
- H+ + Malonyl-[acyl-carrier protein] + Myristoyl-ACP (n-C14:0ACP) => 3-Oxohexadecanoyl-[acyl-carrier protein] + acyl carrier protein + CO2 in the cytosol. 3-oxoacyl-[acyl-carrier-protein] synthase (n-C16:0) (EC 2.3.1.86), encoded by (g.2092.peg.2121 and (g.2092.peg.2356 or g.2092.peg.3499 or g.2092.peg.715)) or g.2092.peg.1152.
- 3-Oxohexadecanoyl-[acyl-carrier protein] + H+ + NADPH <=> R-3-hydroxypalmitoyl-[acyl-carrier protein] + NADP+ in the cytosol. 3-oxoacyl-[acyl-carrier-protein] reductase (n-C16:0) (EC 1.1.1.100, 2.3.1.-, 2.3.1.85), encoded by g.2092.peg.2574 or g.2092.peg.1979 or g.2092.peg.267 or g.2092.peg.2066 or g.2092.peg.3540.
- R-3-hydroxypalmitoyl-[acyl-carrier protein] => H2O + trans-Hexadec-2-enoyl-[acyl-carrier protein] in the cytosol. 3-hydroxyacyl-[acyl-carrier-protein] dehydratase (n-C16:0) (EC 2.3.1.-, 2.3.1.85, 2.3.1.86), encoded by g.2092.peg.3319.
- H+ + Malonyl-[acyl-carrier protein] + cis-tetradec-7-enoyl-[acyl-carrier protein] (n-C14:1) => 3-oxo-cis-palm-9-eoyl-[acyl-carrier protein] + acyl carrier protein + CO2 in the cytosol. 3-oxoacyl-[acyl-carrier-protein] synthase (n-C16:1) (EC 2.3.1.41), no gene assigned.
- H+ + Malonyl-[acyl-carrier protein] + Palmitoyl-ACP (n-C16:0ACP) => 3-Oxooctadecanoyl-[acyl-carrier protein] + acyl carrier protein + CO2 in the cytosol. 3-oxoacyl-[acyl-carrier-protein] synthase (n-C18:0) (EC 2.3.1.41), encoded by g.2092.peg.2121 and (g.2092.peg.3499 or g.2092.peg.2356 or g.2092.peg.715).
- 3-Oxooctadecanoyl-[acyl-carrier protein] + H+ + NADPH <=> (R)-3-Hydroxyoctadecanoyl-[acyl-carrier protein] + NADP+ in the cytosol. 3-oxoacyl-[acyl-carrier-protein] reductase (n-C18:0) (EC 1.1.1.100), encoded by g.2092.peg.2066 or g.2092.peg.3540 or g.2092.peg.1979 or g.2092.peg.267 or g.2092.peg.2574.
- (R)-3-Hydroxyoctadecanoyl-[acyl-carrier protein] => H2O + trans-octadec-2-enoyl-[acyl-carrier protein] in the cytosol. 3-hydroxyacyl-[acyl-carrier-protein] dehydratase (n-C18:0) (EC 2.3.1.-, 4.2.1.-, 4.2.1.61), no gene assigned.
- H+ + cis-hexadec-9-enoyl-[acyl-carrier protein] (n-C16:1) + Malonyl-[acyl-carrier protein] => 3-oxo-cis-vacc-11-enoyl-[acyl-carrier protein] + acyl carrier protein + CO2 in the cytosol. 3-oxoacyl-[acyl-carrier-protein] synthase (n-C18:1) (EC 2.3.1.179), no gene assigned.
- 2-methylpropionyl-ACP,isobutyryl-ACP + H+ + Malonyl-[acyl-carrier protein] => 4-methyl-3-oxo-pentanoyl-ACP + acyl carrier protein + CO2 in the cytosol. 2-methylpropionyl-ACPmalonyl-[acyl-carrier-protein] C-acyltransferase (decarboxylating), encoded by (g.2092.peg.715 or g.2092.peg.3499 or g.2092.peg.2356) and g.2092.peg.2121.
- 4-methyl-3-oxo-pentanoyl-ACP + H+ + NADPH <=> 4-methyl-3-hydroxy-pentanoyl-ACP + NADP+ in the cytosol. 4-methyl-3-oxo-pentanoyl-ACPNADP+ oxidoreductase, encoded by g.2092.peg.2574 or g.2092.peg.267 or g.2092.peg.1979 or g.2092.peg.3540 or g.2092.peg.2066.
- 3-methylbutanoyl-ACP,isovaleryl-ACP + H+ + Malonyl-[acyl-carrier protein] => 5-methyl-3-oxo-hexanoyl-ACP + acyl carrier protein + CO2 in the cytosol. 3-methylbutanoyl-ACPmalonyl-[acyl-carrier-protein] C-acyltransferase (decarboxylating), encoded by (g.2092.peg.715 or g.2092.peg.3499 or g.2092.peg.2356) and g.2092.peg.2121.
- 5-methyl-3-oxo-hexanoyl-ACP + H+ + NADPH <=> 5-methyl-3-hydroxy-hexanoyl-ACP + NADP+ in the cytosol. 5-methyl-3-oxo-hexanoyl-ACPNADP+ oxidoreductase, encoded by g.2092.peg.267 or g.2092.peg.1979 or g.2092.peg.2574 or g.2092.peg.3540 or g.2092.peg.2066.
- 5-methyl-3-hydroxy-hexanoyl-ACP => 5-methyl-trans-hex-2-enoyl-ACP + H2O in the cytosol. 5-methyl-3-hydroxy-hexanoyl-ACP hydro-lyase, encoded by unknown gene.
- 5-methyl-trans-hex-2-enoyl-ACP + H+ + NADH => 5-methyl-hexanoyl-ACP + NAD+ in the cytosol. 5-methyl-trans-hex-2-enoyl-ACPNAD+ oxidoreductase (A-specific), encoded by unknown gene.
- 5-methyl-hexanoyl-ACP + H+ + Malonyl-[acyl-carrier protein] => 7-methyl-3-oxo-octanoyl-ACP + acyl carrier protein + CO2 in the cytosol. 5-methyl-hexanoyl-ACPmalonyl-[acyl-carrier-protein] C-acyltransferase (decarboxylating), encoded by g.2092.peg.2121 and (g.2092.peg.2356 or g.2092.peg.3499 or g.2092.peg.715).
- 7-methyl-3-oxo-octanoyl-ACP + H+ + NADPH <=> 7-methyl-3-hydroxy-octanoyl-ACP + NADP+ in the cytosol. 7-methyl-3-oxo-octanoyl-ACPNADP+ oxidoreductase, encoded by g.2092.peg.1979 or g.2092.peg.267 or g.2092.peg.2574 or g.2092.peg.2066 or g.2092.peg.3540.
- 7-methyl-3-hydroxy-octanoyl-ACP => 7-methyl-trans-oct-2-enoyl-ACP + H2O in the cytosol. 7-methyl-3-hydroxy-octanoyl-ACP hydro-lyase, encoded by unknown gene.
- 7-methyl-trans-oct-2-enoyl-ACP + H+ + NADH => 7-methyl-octanoyl-ACP + NAD+ in the cytosol. 7-methyl-trans-oct-2-enoyl-ACPNAD+ oxidoreductase (A-specific), encoded by unknown gene.
- 7-methyl-octanoyl-ACP + H+ + Malonyl-[acyl-carrier protein] => 9-methyl-3-oxo-decanoyl-ACP + acyl carrier protein + CO2 in the cytosol. 7-methyl-octanoyl-ACPmalonyl-[acyl-carrier-protein] C-acyltransferase (decarboxylating), encoded by (g.2092.peg.715 or g.2092.peg.2356 or g.2092.peg.3499) and g.2092.peg.2121.
- 9-methyl-3-oxo-decanoyl-ACP + H+ + NADPH <=> 9-methyl-3-hydroxy-decanoyl-ACP + NADP+ in the cytosol. 9-methyl-3-oxo-decanoyl-ACPNADP+ oxidoreductase, encoded by g.2092.peg.2574 or g.2092.peg.1979 or g.2092.peg.267 or g.2092.peg.2066 or g.2092.peg.3540.
- 9-methyl-3-hydroxy-decanoyl-ACP => 9-methyl-trans-dec-2-enoyl-ACP + H2O in the cytosol. 9-methyl-3-hydroxy-decanoyl-ACP hydro-lyase, encoded by unknown gene.
- 9-methyl-trans-dec-2-enoyl-ACP + H+ + NADH => 9-methyl-decanoyl-ACP + NAD+ in the cytosol. 9-methyl-trans-dec-2-enoyl-ACPNAD+ oxidoreductase (A-specific), encoded by unknown gene.
- 9-methyl-decanoyl-ACP + H+ + Malonyl-[acyl-carrier protein] => 11-methyl-3-oxo-dodecanoyl-ACP + acyl carrier protein + CO2 in the cytosol. 9-methyl-decanoyl-ACPmalonyl-[acyl-carrier-protein] C-acyltransferase (decarboxylating), encoded by (g.2092.peg.2356 or g.2092.peg.3499 or g.2092.peg.715) and g.2092.peg.2121.
- 11-methyl-3-oxo-dodecanoyl-ACP + H+ + NADPH <=> 11-methyl-3-hydroxy-dodecanoyl-ACP + NADP+ in the cytosol. 11-methyl-3-oxo-dodecanoyl-ACPNADP+ oxidoreductase, encoded by g.2092.peg.2574 or g.2092.peg.267 or g.2092.peg.1979 or g.2092.peg.3540 or g.2092.peg.2066.
- 11-methyl-3-hydroxy-dodecanoyl-ACP => 11-methyl-trans-dodec-2-enoyl-ACP + H2O in the cytosol. 11-methyl-3-hydroxy-dodecanoyl-ACP hydro-lyase, encoded by unknown gene.
- 11-methyl-trans-dodec-2-enoyl-ACP + H+ + NADH => 11-methyl-dodecanoyl-ACP + NAD+ in the cytosol. 11-methyl-trans-dodec-2-enoyl-ACPNAD+ oxidoreductase (A-specific), encoded by unknown gene.
- 2-methylbutanoyl-ACP,2-methylbutyryl-ACP + H+ + Malonyl-[acyl-carrier protein] => 4-methyl-3-oxo-hexanoyl-ACP + acyl carrier protein + CO2 in the cytosol. 4-methyl-3-oxo-hexanoyl-ACPmalonyl-[acyl-carrier-protein] C-acyltransferase (decarboxylating), encoded by g.2092.peg.2121 and (g.2092.peg.3499 or g.2092.peg.2356 or g.2092.peg.715).
- 4-methyl-3-oxo-hexanoyl-ACP + H+ + NADPH <=> 4-methyl-3-hydroxy-hexanoyl-ACP + NADP+ in the cytosol. 4-methyl-3-oxo-hexanoyl-ACPNADP+ oxidoreductase, encoded by g.2092.peg.1979 or g.2092.peg.267 or g.2092.peg.2574 or g.2092.peg.2066 or g.2092.peg.3540.
- 4-methyl-3-hydroxy-hexanoyl-ACP => 4-methyl-trans-hex-2-enoyl-ACP + H2O in the cytosol. 4-methyl-3-hydroxy-hexanoyl-ACP hydro-lyase, encoded by unknown gene.
- 4-methyl-trans-hex-2-enoyl-ACP + H+ + NADPH => 4-methyl-hexanoyl-ACP + NADP+ in the cytosol. 4mthex2eACP[c][e]:nad[c]P+ oxidoreductase (A-specific), encoded by unknown gene.
- 4-methyl-hexanoyl-ACP + H+ + Malonyl-[acyl-carrier protein] => 6-methyl-3-oxo-octanoyl-ACP + acyl carrier protein + CO2 in the cytosol. 4-methyl-hexanoyl-ACPmalonyl-[acyl-carrier-protein] C-acyltransferase (decarboxylating), encoded by g.2092.peg.2121 and (g.2092.peg.2356 or g.2092.peg.3499 or g.2092.peg.715).
- 6-methyl-3-oxo-octanoyl-ACP + H+ + NADPH <=> 6-methyl-3-hydroxy-octanoyl-ACP + NADP+ in the cytosol. 6-methyl-3-oxo-octanoyl-ACPNADP+ oxidoreductase, encoded by g.2092.peg.2066 or g.2092.peg.3540 or g.2092.peg.2574 or g.2092.peg.1979 or g.2092.peg.267.
- 6-methyl-3-hydroxy-octanoyl-ACP => 6-methyl-trans-oct-2-enoyl-ACP + H2O in the cytosol. 6-methyl-3-hydroxy-octanoyl-ACP hydro-lyase, encoded by unknown gene.
- 6-methyl-trans-oct-2-enoyl-ACP + H+ + NADH => 6-methyl-octanoyl-ACP + NAD+ in the cytosol. 6-methyl-trans-oct-2-enoyl-ACPNAD+ oxidoreductase (A-specific), encoded by unknown gene.
- 6-methyl-octanoyl-ACP + H+ + Malonyl-[acyl-carrier protein] => 8-methyl-3-oxo-decanoyl-ACP + acyl carrier protein + CO2 in the cytosol. 6-methyl-octanoyl-ACPmalonyl-[acyl-carrier-protein] C-acyltransferase (decarboxylating), encoded by g.2092.peg.2121 and (g.2092.peg.3499 or g.2092.peg.2356 or g.2092.peg.715).
- 8-methyl-3-oxo-decanoyl-ACP + H+ + NADPH <=> 8-methyl-3-hydroxy-decanoyl-ACP + NADP+ in the cytosol. 8-methyl-3-oxo-decanoyl-ACPNADP+ oxidoreductase, encoded by g.2092.peg.2574 or g.2092.peg.1979 or g.2092.peg.267 or g.2092.peg.2066 or g.2092.peg.3540.
- 8-methyl-3-hydroxy-decanoyl-ACP => 8-methyl-trans-dec-2-enoyl-ACP + H2O in the cytosol. 8-methyl-3-hydroxy-decanoyl-ACP hydro-lyase, encoded by unknown gene.
- 8-methyl-trans-dec-2-enoyl-ACP + H+ + NADH => 8-methyl-decanoyl-ACP + NAD+ in the cytosol. 8-methyl-trans-dec-2-enoyl-ACPNAD+ oxidoreductase (A-specific), encoded by unknown gene.
- 8-methyl-decanoyl-ACP + H+ + Malonyl-[acyl-carrier protein] => 10-methyl-3-oxo-dodecanoyl-ACP + acyl carrier protein + CO2 in the cytosol. 8-methyl-decanoyl-ACPmalonyl-[acyl-carrier-protein] C-acyltransferase (decarboxylating), encoded by (g.2092.peg.715 or g.2092.peg.2356 or g.2092.peg.3499) and g.2092.peg.2121.
- 10-methyl-3-oxo-dodecanoyl-ACP + H+ + NADPH <=> 10-methyl-3-hydroxy-dodecanoyl-ACP + NADP+ in the cytosol. 10-methyl-3-oxo-dodecanoyl-ACPNADP+ oxidoreductase, encoded by g.2092.peg.1979 or g.2092.peg.267 or g.2092.peg.2574 or g.2092.peg.2066 or g.2092.peg.3540.
- 10-methyl-3-hydroxy-dodecanoyl-ACP => 10-methyl-trans-dodec-2-enoyl-ACP + H2O in the cytosol. 10-methyl-3-hydroxy-dodecanoyl-ACP hydro-lyase, encoded by unknown gene.
- 10-methyl-trans-dodec-2-enoyl-ACP + H+ + NADPH => 10-methyl-dodecanoyl-ACP + NADP+ in the cytosol. 10mtddec2eACP[c][e]:nad[c]P+ oxidoreductase (A-specific), encoded by unknown gene.
- 4-methyl-pentanoyl-ACP + H+ + Malonyl-[acyl-carrier protein] => 6-methyl-3-oxo-heptanoyl-ACP + acyl carrier protein + CO2 in the cytosol. 4-methyl-pentanoyl-ACPmalonyl-[acyl-carrier-protein] C-acyltransferase (decarboxylating), encoded by (g.2092.peg.2356 or g.2092.peg.3499 or g.2092.peg.715) and g.2092.peg.2121.
- 6-methyl-3-oxo-heptanoyl-ACP + H+ + NADPH <=> 6-methyl-3-hydroxy-heptanoyl-ACP + NADP+ in the cytosol. 6-methyl-3-oxo-heptanoyl-ACPNADP+ oxidoreductase, encoded by g.2092.peg.3540 or g.2092.peg.2066 or g.2092.peg.267 or g.2092.peg.1979 or g.2092.peg.2574.
- Butyryl-ACP (n-C4:0ACP) + H+ + Malonyl-[acyl-carrier protein] => 3-Oxohexanoyl-[acyl-carrier protein] + acyl carrier protein + CO2 in the cytosol. 3-oxoacyl-[acyl-carrier-protein] synthase (n-C6:0) (EC 2.3.1.86), encoded by ((g.2092.peg.2356 or g.2092.peg.3499 or g.2092.peg.715) and g.2092.peg.2121) or g.2092.peg.1152.
- 3-Oxohexanoyl-[acyl-carrier protein] + H+ + NADPH <=> (R)-3-Hydroxyhexanoyl-[acyl-carrier protein] + NADP+ in the cytosol. 3-oxoacyl-[acyl-carrier-protein] reductase (n-C6:0) (EC 1.1.1.100, 2.3.1.-, 2.3.1.85), encoded by g.2092.peg.3540 or g.2092.peg.2066 or g.2092.peg.267 or g.2092.peg.1979 or g.2092.peg.2574.
- (R)-3-Hydroxyhexanoyl-[acyl-carrier protein] => H2O + trans-Hex-2-enoyl-[acyl-carrier protein] in the cytosol. 3-hydroxyacyl-[acyl-carrier-protein] dehydratase (n-C6:0) (EC 2.3.1.-, 2.3.1.85, 2.3.1.86), encoded by g.2092.peg.3319.
- 6-methyl-heptanoyl-ACP + H+ + Malonyl-[acyl-carrier protein] => 8-methyl-3-oxo-nonanoyl-ACP + acyl carrier protein + CO2 in the cytosol. 6-methyl-heptanoyl-ACPmalonyl-[acyl-carrier-protein] C-acyltransferase (decarboxylating), encoded by g.2092.peg.2121 and (g.2092.peg.715 or g.2092.peg.3499 or g.2092.peg.2356).
- 8-methyl-3-oxo-nonanoyl-ACP + H+ + NADPH <=> 8-methyl-3-hydroxy-nonanoyl-ACP + NADP+ in the cytosol. 8-methyl-3-oxo-nonanoyl-ACPNADP+ oxidoreductase, encoded by g.2092.peg.2574 or g.2092.peg.267 or g.2092.peg.1979 or g.2092.peg.3540 or g.2092.peg.2066.
- H+ + Hexanoyl-ACP (n-C6:0ACP) + Malonyl-[acyl-carrier protein] => 3-Oxooctanoyl-[acyl-carrier protein] + acyl carrier protein + CO2 in the cytosol. 3-oxoacyl-[acyl-carrier-protein] synthase (n-C8:0) (EC 2.3.1.86), encoded by ((g.2092.peg.2356 or g.2092.peg.3499 or g.2092.peg.715) and g.2092.peg.2121) or g.2092.peg.1152.
- 3-Oxooctanoyl-[acyl-carrier protein] + H+ + NADPH <=> (R)-3-Hydroxyoctanoyl-[acyl-carrier protein] + NADP+ in the cytosol. 3-oxoacyl-[acyl-carrier-protein] reductase (n-C8:0) (EC 1.1.1.100, 2.3.1.-, 2.3.1.85), encoded by g.2092.peg.2574 or g.2092.peg.267 or g.2092.peg.1979 or g.2092.peg.3540 or g.2092.peg.2066.
- (R)-3-Hydroxyoctanoyl-[acyl-carrier protein] => H2O + trans-Oct-2-enoyl-[acyl-carrier protein] in the cytosol. 3-hydroxyacyl-[acyl-carrier-protein] dehydratase (n-C8:0) (EC 2.3.1.-, 2.3.1.85, 2.3.1.86), encoded by g.2092.peg.3319.
- 8-methyl-nonanoyl-ACP + H+ + Malonyl-[acyl-carrier protein] => 10-methyl-3-oxo-undecanoyl-ACP + acyl carrier protein + CO2 in the cytosol. 8-methyl-nonanoyl-ACPmalonyl-[acyl-carrier-protein] C-acyltransferase (decarboxylating), encoded by g.2092.peg.2121 and (g.2092.peg.715 or g.2092.peg.3499 or g.2092.peg.2356).
- 10-methyl-3-oxo-undecanoyl-ACP + H+ + NADPH <=> 10-methyl-3-hydroxy-undecanoyl-ACP + NADP+ in the cytosol. 10-methyl-3-oxo-undecanoyl-ACPNADP+ oxidoreductase, encoded by g.2092.peg.2574 or g.2092.peg.267 or g.2092.peg.1979 or g.2092.peg.3540 or g.2092.peg.2066.
- Acetyl-ACP + H+ + Malonyl-[acyl-carrier protein] => acyl carrier protein + Acetoacetyl-ACP + CO2 in the cytosol. beta-ketoacyl-ACP synthase (EC 2.3.1.-, 2.3.1.179, 2.3.1.180), encoded by (g.2092.peg.2121 and (g.2092.peg.3499 or g.2092.peg.2356 or g.2092.peg.715)) or g.2092.peg.1152.
- Acetoacetyl-ACP + H+ + NADPH <=> (3R)-3-Hydroxyacyl-[acyl-carrier protein] + NADP+ in the cytosol. 3-oxoacyl-[acyl-carrier-protein] reductase (n-C4:0) (EC 1.1.1.100), encoded by g.2092.peg.2066 or g.2092.peg.3540 or g.2092.peg.2574 or g.2092.peg.1979 or g.2092.peg.267.
- (3R)-3-Hydroxyacyl-[acyl-carrier protein] => But-2-enoyl-[acyl-carrier protein] + H2O in the cytosol. 3-hydroxyacyl-[acyl-carrier-protein] dehydratase (n-C4:0) (EC 4.2.1.58), encoded by g.2092.peg.3319.
- 2 H+ + Malonyl-[acyl-carrier protein] + Myristoyl-ACP (n-C14:0ACP) + NADPH => R-3-hydroxypalmitoyl-[acyl-carrier protein] + acyl carrier protein + CO2 + NADP+ in the cytosol. 3-hydroxy-palmetoyl-ACP synthesis, no gene assigned.
- (R)-3-hydroxy-cis-myristol-7-eoyl-[acyl-carrier protein] => H2O + trans-3-cis-7-myristoleoyl-[acyl-carrier protein] in the cytosol. 3-hydroxyacyl-[acyl-carrier-protein] dehydratase (n-C14:1) (EC 4.2.1.61), no gene assigned.
- (R)-3-hydroxy-cis-palm-9-eoyl-[acyl-carrier protein] => H2O + trans-3-cis-9-palmitoleoyl-[acyl-carrier protein] in the cytosol. 3-hydroxyacyl-[acyl-carrier-protein] dehydratase (n-C16:1) (EC 4.2.1.61), no gene assigned.
- H+ + NADH + trans-3-cis-9-palmitoleoyl-[acyl-carrier protein] => cis-hexadec-9-enoyl-[acyl-carrier protein] (n-C16:1) + NAD+ in the cytosol. enoyl-[acyl-carrier-protein] reductase (NADH) (n-C16:1) (EC 1.3.1.9), no gene assigned.
- (R)-3-hydroxy-cis-vacc-11-enoyl-[acyl-carrier protein] => H2O + trans-3-cis-11-vacceoyl-[acyl-carrier protein] in the cytosol. 3-hydroxyacyl-[acyl-carrier-protein] dehydratase (n-C18:1) (EC 4.2.1.61), no gene assigned.
- H+ + NADH + trans-3-cis-11-vacceoyl-[acyl-carrier protein] => NAD+ + cis-octadec-11-enoyl-[acyl-carrier protein] (n-C18:1) in the cytosol. enoyl-[acyl-carrier-protein] reductase (NADH) (n-C18:1) (EC 1.3.1.9), no gene assigned.
- 2-Methylprop-2-enoyl-CoA + H2O => (S)-3-Hydroxyisobutyryl-CoA in the cytosol. 3-hydroxyacyl-CoA dehydratase (3-hydroxyisobutyryl-CoA) (EC 4.2.1.17), encoded by g.2092.peg.1392 or g.2092.peg.639.
- 2-methylcrotonoyl-CoA(4-) + H2O <=> (2S,3S)-3-hydroxy-2-methylbutanoyl-CoA(4-) in the cytosol. 2-Methylprop-2-enoyl-CoA (2-Methylbut-2-enoyl-CoA), encoded by g.2092.peg.1392 or g.2092.peg.639.
- (2S,3S)-3-hydroxy-2-methylbutanoyl-CoA(4-) + NAD+ <=> 2-methylacetoacetyl-CoA(4-) + H+ + NADH in the cytosol. 3-hydroxyacyl-CoA dehydrogenase (2-Methylacetoacetyl-CoA) (EC 1.1.1.178, 1.1.1.35), encoded by (unknown gene and (g.2092.peg.1392 or g.2092.peg.639)) or (g.2092.peg.1392 or g.2092.peg.639).
- ATP + CoA + tetradecanoate (n-C14:0) <=> AMP + Diphosphate + Tetradecanoyl-CoA (n-C14:0CoA) in the cytosol. fatty-acid--CoA ligase (tetradecanoate), encoded by g.2092.peg.1570 or g.2092.peg.3411 or g.2092.peg.2328.
- ATP + CoA + Hexadecanoate (n-C16:0) <=> AMP + Palmitoyl-CoA (n-C16:0CoA) + Diphosphate in the cytosol. fatty-acid--CoA ligase (hexadecanoate) (EC 6.2.1.3), encoded by g.2092.peg.1570 or g.2092.peg.3411 or g.2092.peg.2328.
- ATP + CoA + Hexadecenoate (n-C16:1) <=> AMP + Hexadecenoyl-CoA (n-C16:1CoA) + Diphosphate in the cytosol. Fatty-Acid- Coenzyme A Ligase (Hexadecenoate), encoded by g.2092.peg.1570 or g.2092.peg.2328 or g.2092.peg.3411.
- ATP + CoA + octadecanoate (n-C18:0) <=> AMP + Diphosphate + Stearoyl-CoA (n-C18:0CoA) in the cytosol. fatty-acid--CoA ligase (octadecanoate) (EC 6.2.1.3), encoded by g.2092.peg.1570 or g.2092.peg.2328 or g.2092.peg.3411.
- ATP + CoA + octadecenoate (n-C18:1) <=> AMP + Octadecenoyl-CoA (n-C18:1CoA) + Diphosphate in the cytosol. fatty-acid--CoA ligase (octadecenoate), encoded by g.2092.peg.3411 or g.2092.peg.2328 or g.2092.peg.1570.
- ATP + CoA + Fatty acid (Anteiso-C15:0) <=> fa4coa,Anteiso-C15:0 CoA Anteisopentadecanoyl-CoA + AMP + Diphosphate in the cytosol. fatty-acid--CoA ligase (ANTEISO15), encoded by g.2092.peg.2328 or g.2092.peg.3411 or g.2092.peg.1570.
- ATP + CoA + Fatty acid (Anteiso-C17:0) <=> fa12coa,Anteiso-C17:0 CoA Anteisoheptadecanoyl-CoA + AMP + Diphosphate in the cytosol. fatty-acid--CoA ligase (ANTEISO17), encoded by g.2092.peg.3411 or g.2092.peg.2328 or g.2092.peg.1570.
- ATP + CoA + Fatty acid (Iso-C14:0) <=> AMP + fa1coa,Iso-C14:0 CoA Isotetradecanoyl-CoA + Diphosphate in the cytosol. fatty-acid--CoA ligase (ISO14), encoded by g.2092.peg.1570 or g.2092.peg.3411 or g.2092.peg.2328.
- ATP + CoA + Fatty acid (Iso-C15:0) <=> AMP + fa3coa,Iso-C15:0 CoA Isopentadecanoyl-CoA + Diphosphate in the cytosol. fatty-acid--CoA ligase (ISO15), encoded by g.2092.peg.1570 or g.2092.peg.2328 or g.2092.peg.3411.
- ATP + CoA + Fatty acid (iso-C16:0) <=> AMP + fa6coa,Iso-C16:0 CoA Isohexadecanoyl-CoA + Diphosphate in the cytosol. fatty-acid--CoA ligase (ISO16), encoded by g.2092.peg.3411 or g.2092.peg.2328 or g.2092.peg.1570.
- ATP + CoA + Fatty acid (Iso-C17:0) <=> AMP + fa11coa, Iso-C17:0 CoA Isoheptadecanoyl-CoA + Diphosphate in the cytosol. fatty-acid--CoA ligase (ISO17), encoded by g.2092.peg.1570 or g.2092.peg.2328 or g.2092.peg.3411.
- Acetoacetyl-CoA + H+ + NADH <=> (S)-3-hydroxybutanoyl-CoA(4-) + NAD+ in the cytosol. 3-hydroxyacyl-CoA dehydrogenase (acetoacetyl-CoA) (EC 1.1.1.35), encoded by ((g.2092.peg.639 or g.2092.peg.1392) and unknown gene) or (g.2092.peg.639 or g.2092.peg.1392).
- (S)-3-hydroxybutanoyl-CoA(4-) <=> crotonoyl-CoA(4-) + H2O in the cytosol. 3-hydroxyacyl-CoA dehydratase (3-hydroxybutanoyl-CoA) (EC 4.2.1.150, 4.2.1.17, 4.2.1.55), encoded by g.2092.peg.639 or g.2092.peg.1392.
- 3-Oxohexanoyl-CoA + H+ + NADH <=> (S)-3-Hydroxyhexanoyl-CoA + NAD+ in the cytosol. 3-hydroxyacyl-CoA dehydrogenase (3-oxohexanoyl-CoA) (EC 1.1.1.211, 1.1.1.35), encoded by ((g.2092.peg.1392 or g.2092.peg.639) and unknown gene) or (g.2092.peg.639 or g.2092.peg.1392).
- 3-Oxooctanoyl-CoA + H+ + NADH <=> (S)-3-Hydroxyoctanoyl-CoA + NAD+ in the cytosol. 3-hydroxyacyl-CoA dehydrogenase (3-oxooctanoyl-CoA) (EC 1.1.1.211, 1.1.1.35), encoded by (unknown gene and (g.2092.peg.1392 or g.2092.peg.639)) or (g.2092.peg.639 or g.2092.peg.1392).
- (S)-3-Hydroxyoctanoyl-CoA <=> H2O + trans-Oct-2-enoyl-CoA in the cytosol. 3-hydroxyacyl-CoA dehydratase (3-hydroxyoctanoyl-CoA) (EC 4.2.1.17, 4.2.1.74), encoded by g.2092.peg.639 or g.2092.peg.1392.
- H+ + NADH + trans-Oct-2-enoyl-CoA => NAD+ + Octanoyl-CoA (n-C8:0CoA) in the cytosol. acyl-CoA dehydrogenase (octanoyl-CoA), reversed, encoded by g.2092.peg.2319.
- 3-Oxodecanoyl-CoA + H+ + NADH <=> (S)-3-Hydroxydecanoyl-CoA + NAD+ in the cytosol. 3-hydroxyacyl-CoA dehydrogenase (3-oxodecanoyl-CoA) (EC 1.1.1.211, 1.1.1.35), encoded by (unknown gene and (g.2092.peg.639 or g.2092.peg.1392)) or (g.2092.peg.1392 or g.2092.peg.639).
- (S)-3-Hydroxydecanoyl-CoA <=> trans-Dec-2-enoyl-CoA + H2O in the cytosol. 3-hydroxyacyl-CoA dehydratase (3-hydroxydecanoyl-CoA) (EC 4.2.1.17, 4.2.1.74), encoded by g.2092.peg.639 or g.2092.peg.1392.
- trans-Dec-2-enoyl-CoA + H+ + NADH => Decanoyl-CoA (n-C10:0CoA) + NAD+ in the cytosol. acyl-CoA dehydrogenase (decanoyl-CoA), reversed, encoded by g.2092.peg.2319.
- 3-Oxododecanoyl-CoA + H+ + NADH <=> (S)-3-Hydroxydodecanoyl-CoA + NAD+ in the cytosol. 3-hydroxyacyl-CoA dehydrogenase (3-oxododecanoyl-CoA) (EC 1.1.1.211, 1.1.1.35), encoded by (unknown gene and (g.2092.peg.639 or g.2092.peg.1392)) or (g.2092.peg.1392 or g.2092.peg.639).
- (S)-3-Hydroxydodecanoyl-CoA <=> trans-Dodec-2-enoyl-CoA + H2O in the cytosol. 3-hydroxyacyl-CoA dehydratase (3-hydroxydodecanoyl-CoA) (EC 4.2.1.17, 4.2.1.74), encoded by g.2092.peg.1392 or g.2092.peg.639.
- trans-Dodec-2-enoyl-CoA + H+ + NADH => Dodecanoyl-CoA (n-C12:0CoA) + NAD+ in the cytosol. acyl-CoA dehydrogenase (dodecanoyl-CoA), reversed, encoded by g.2092.peg.2319.
- 3-Oxotetradecanoyl-CoA + H+ + NADH <=> (S)-3-Hydroxytetradecanoyl-CoA + NAD+ in the cytosol. 3-hydroxyacyl-CoA dehydrogenase (3-oxotetradecanoyl-CoA) (EC 1.1.1.211, 1.1.1.35), encoded by (unknown gene and (g.2092.peg.1392 or g.2092.peg.639)) or (g.2092.peg.639 or g.2092.peg.1392).
- (S)-3-Hydroxytetradecanoyl-CoA <=> H2O + trans-Tetradec-2-enoyl-CoA in the cytosol. 3-hydroxyacyl-CoA dehydratase (3-hydroxytetradecanoyl-CoA) (EC 4.2.1.17, 4.2.1.74), encoded by g.2092.peg.1392 or g.2092.peg.639.
- H+ + NADH + trans-Tetradec-2-enoyl-CoA => NAD+ + Tetradecanoyl-CoA (n-C14:0CoA) in the cytosol. acyl-CoA dehydrogenase (tetradecanoyl-CoA), reversed, encoded by g.2092.peg.2319.
- 3-oxopalmitoyl-CoA(4-) + H+ + NADH <=> (S)-3-Hydroxyhexadecanoyl-CoA + NAD+ in the cytosol. 3-hydroxyacyl-CoA dehydrogenase (3-oxohexadecanoyl-CoA) (EC 1.1.1.211, 1.1.1.35), encoded by (unknown gene and (g.2092.peg.639 or g.2092.peg.1392)) or (g.2092.peg.1392 or g.2092.peg.639).
- (S)-3-Hydroxyhexadecanoyl-CoA <=> H2O + trans-Hexadec-2-enoyl-CoA in the cytosol. 3-hydroxyacyl-CoA dehydratase (3-hydroxyhexadecanoyl-CoA) (EC 4.2.1.17, 4.2.1.74), encoded by g.2092.peg.639 or g.2092.peg.1392.
- H+ + trans-Hexadec-2-enoyl-CoA + NADH => NAD+ + Palmitoyl-CoA (n-C16:0CoA) in the cytosol. acyl-CoA dehydrogenase (hexadecanoyl-CoA), irreversible, encoded by g.2092.peg.2319.
- (3S)-3-Hydroxyadipyl-CoA + NAD+ => H+ + NADH + 3-Oxoadipyl-CoA in the cytosol. 3-hydroxyadipyl-CoA dehydrogenase (NADH) (EC 1.1.1.157, 1.1.1.35), encoded by ((g.2092.peg.639 or g.2092.peg.1392) and unknown gene) or (g.2092.peg.639 or g.2092.peg.1392).